A KEGG organism pathway
Organism: Nostoc sp. NIES-3756 (Prokaryotes > Bacteria > Cyanobacteriota > Nostoc)
The steps and any description are KEGG's general ones. This genome's genes are matched to them by orthology.

[Reaction sequence 1 (genes listed for only part of it)]
1. Sulfur-carrier protein => Adenylyl-[sulfur-carrier protein]. Reaction R07459. No gene is listed for this step.
2. Adenylyl-[sulfur-carrier protein] => Thiocarboxy-[sulfur-carrier protein]. Reaction R07461. No gene is listed for this step.
3. New starting compound: L-Tyrosine => Iminoglycine. Reaction R10246. No gene is listed for this step.
4. 1-Deoxy-D-xylulose 5-phosphate + Iminoglycine + Thiocarboxy-[sulfur-carrier protein] => 2-[(2R,5Z)-2-Carboxy-4-methylthiazol-5(2H)-ylidene]ethyl phosphate. 1-Deoxy-D-xylulose 5-phosphate + Iminoglycine + Thiocarboxy-[sulfur-carrier protein] <=> 2-[(2R,5Z)-2-Carboxy-4-methylthiazol-5(2H)-ylidene]ethyl phosphate + Sulfur-carrier protein + 2 H2O (R10247, EC 2.8.1.10). Catalysed by thiazole synthase: thiG (NOS3756_10110).
5. 2-[(2R,5Z)-2-Carboxy-4-methylthiazol-5(2H)-ylidene]ethyl phosphate => 2-(2-Carboxy-4-methylthiazol-5-yl)ethyl phosphate. Reaction R09977. No gene is listed for this step.
6. New starting compound: Aminoimidazole ribotide => 4-Amino-2-methyl-5-(phosphooxymethyl)pyrimidine. Aminoimidazole ribotide + S-Adenosyl-L-methionine <=> 4-Amino-2-methyl-5-(phosphooxymethyl)pyrimidine + 5'-Deoxyadenosine + L-Methionine + Formate + CO (R03472, EC 4.1.99.17). Catalysed by phosphomethylpyrimidine synthase: NOS3756_26600.
7. 4-Amino-2-methyl-5-(phosphooxymethyl)pyrimidine => 4-Amino-5-hydroxymethyl-2-methylpyrimidine diphosphate. ATP + 4-Amino-2-methyl-5-(phosphooxymethyl)pyrimidine <=> ADP + 4-Amino-5-hydroxymethyl-2-methylpyrimidine diphosphate (R04509, EC 2.7.4.7). Catalysed by hydroxymethylpyrimidine/phosphomethylpyrimidine kinase: NOS3756_30600.
8. 4-Amino-5-hydroxymethyl-2-methylpyrimidine diphosphate + 2-(2-Carboxy-4-methylthiazol-5-yl)ethyl phosphate => Thiamin monophosphate. 4-Amino-5-hydroxymethyl-2-methylpyrimidine diphosphate + 2-(2-Carboxy-4-methylthiazol-5-yl)ethyl phosphate <=> Thiamin monophosphate + Diphosphate + CO2 (R10712, EC 2.5.1.3). Catalysed by thiamine-phosphate pyrophosphorylase: NOS3756_39810.
9. Thiamin monophosphate => Thiamin diphosphate. ATP + Thiamin monophosphate <=> ADP + Thiamin diphosphate (R00617, EC 2.7.4.16). Catalysed by thiamine-monophosphate kinase: NOS3756_28690.

[Reaction sequence 2 (genes listed for only part of it)]
1. 5-(2-Hydroxyethyl)-4-methylthiazole => 4-Methyl-5-(2-phosphooxyethyl)thiazole. Reaction R04448. No gene is listed for this step.
2. New starting compound: 4-Amino-5-hydroxymethyl-2-methylpyrimidine => 4-Amino-2-methyl-5-(phosphooxymethyl)pyrimidine. ATP + 4-Amino-5-hydroxymethyl-2-methylpyrimidine <=> ADP + 4-Amino-2-methyl-5-(phosphooxymethyl)pyrimidine (R03471, EC 2.7.1.49). Catalysed by hydroxymethylpyrimidine/phosphomethylpyrimidine kinase: NOS3756_30600.
3. 4-Amino-2-methyl-5-(phosphooxymethyl)pyrimidine => 4-Amino-5-hydroxymethyl-2-methylpyrimidine diphosphate. Reaction R04509 (NOS3756_30600), as in step 7 of reaction sequence 1.
4. 4-Amino-5-hydroxymethyl-2-methylpyrimidine diphosphate + 4-Methyl-5-(2-phosphooxyethyl)thiazole => Thiamin monophosphate. 4-Amino-5-hydroxymethyl-2-methylpyrimidine diphosphate + 4-Methyl-5-(2-phosphooxyethyl)thiazole <=> Diphosphate + Thiamin monophosphate (R03223, EC 2.5.1.3). Catalysed by thiamine-phosphate pyrophosphorylase: NOS3756_39810.

[Further reactions]
* Thiamin monophosphate => Thiamine. Thiamin monophosphate + H2O <=> Thiamine + Orthophosphate (R02135, EC 3.1.3.100). Catalysed by ribosome biogenesis GTPase / thiamine phosphate phosphatase: NOS3756_50820.
* Thiamin diphosphate => Thiamin monophosphate. Thiamin diphosphate + H2O <=> Thiamin monophosphate + Orthophosphate (R00615, EC 3.6.1.-). Catalysed by ribosome biogenesis GTPase / thiamine phosphate phosphatase: NOS3756_50820.
* Thiamin diphosphate => Thiamin triphosphate. Thiamin diphosphate + ADP <=> Thiamin triphosphate + AMP (R11319, EC 2.7.4.3). Catalysed by adenylate kinase: adk (NOS3756_12430), NOS3756_41560.
* Thiamine => 4-Amino-5-hydroxymethyl-2-methylpyrimidine + 5-(2-Hydroxyethyl)-4-methylthiazole. Thiamine + H2O <=> 4-Amino-5-hydroxymethyl-2-methylpyrimidine + 5-(2-Hydroxyethyl)-4-methylthiazole + H+ (R02133, EC 3.5.99.2). Catalysed by thiaminase (transcriptional activator TenA): NOS3756_07910.
* 4-Amino-5-aminomethyl-2-methylpyrimidine => 4-Amino-5-hydroxymethyl-2-methylpyrimidine. 4-Amino-5-aminomethyl-2-methylpyrimidine + H2O <=> 4-Amino-5-hydroxymethyl-2-methylpyrimidine + Ammonia (R09993, EC 3.5.99.2). Catalysed by thiaminase (transcriptional activator TenA): NOS3756_07910.
* D-Glyceraldehyde 3-phosphate + Pyruvate => 1-Deoxy-D-xylulose 5-phosphate. Pyruvate + D-Glyceraldehyde 3-phosphate <=> 1-Deoxy-D-xylulose 5-phosphate + CO2 (R05636, EC 2.2.1.7). Catalysed by 1-deoxy-D-xylulose-5-phosphate synthase: NOS3756_09200.
* [Enzyme]-cysteine + L-Cysteine => [Enzyme]-S-sulfanylcysteine. [Enzyme]-cysteine + L-Cysteine <=> [Enzyme]-S-sulfanylcysteine + L-Alanine (R07460, EC 2.8.1.7). Catalysed by cysteine desulfurase: nifS (NOS3756_16810), NOS3756_33400, NOS3756_54470.

Name of this pathway: Thiamine metabolism - Nostoc sp. NIES-3756
KEGG pathway non00730
Class: Metabolism > Metabolism of cofactors and vitamins
